Fatty acid elongation in Kosakonia sacchari SP1
Subsystem of KBase model GCF_000300455.3, a genome-scale metabolic model of Kosakonia sacchari SP1. It holds 17 reactions and 6 genes.
The model file names no subsystems; reactions are grouped by the subsystem or pathway that their identifiers have in BiGG, VMH, KEGG or MetaCyc, so a group may be only a fragment of its pathway.

- NAD + (S)-3-Hydroxyhexadecanoyl-CoA <-> NADH + H+ + 3-Oxopalmitoyl-CoA in the cytosol. (S)-3-Hydroxyhexadecanoyl-CoA:NAD+ oxidoreductase (EC 1.1.1.211, 1.1.1.35), encoded by fadB and fadJ. KEGG R04737.
- Acetyl-CoA + Myristoyl-CoA <-> CoA + 3-Oxopalmitoyl-CoA in the cytosol. myristoyl-CoA:acetylCoA C-myristoyltransferase (EC 2.3.1.155, 2.3.1.16), encoded by fadI and C813_RS35485 and fadA. KEGG R03991.
- Acetyl-CoA + Hexanoyl-CoA <-> CoA + 3-Oxooctanoyl-CoA in the cytosol. Hexanoyl-CoA:acetyl-CoA C-acyltransferase (EC 2.3.1.16), encoded by fadI and C813_RS35485 and fadA. KEGG R04747.
- NAD + (S)-Hydroxyoctanoyl-CoA <-> NADH + H+ + 3-Oxooctanoyl-CoA in the cytosol. (S)-Hydroxyoctanoyl-CoA:NAD+ oxidoreductase (EC 1.1.1.211, 1.1.1.35), encoded by fadB and fadJ. KEGG R04745.
- (S)-Hydroxydecanoyl-CoA <-> H2O + (2E)-Decenoyl-CoA in the cytosol. (S)-Hydroxydecanoyl-CoA hydro-lyase (EC 4.2.1.17, 4.2.1.74), encoded by fadB and fadJ. KEGG R04744.
- (S)-3-Hydroxydodecanoyl-CoA <-> H2O + (2E)-Dodecenoyl-CoA in the cytosol. (S)-3-Hydroxydodecanoyl-CoA hydro-lyase (EC 4.2.1.17, 4.2.1.74), encoded by fadB and fadJ. KEGG R04170.
- NAD + (S)-3-Hydroxytetradecanoyl-CoA <-> NADH + H+ + 3-Oxotetradecanoyl-CoA in the cytosol. (S)-3-Hydroxytetradecanoyl-CoA:NAD+ oxidoreductase (EC 1.1.1.211, 1.1.1.35), encoded by fadB and fadJ. KEGG R04739.
- Acetyl-CoA + Lauroyl-CoA <-> CoA + 3-Oxotetradecanoyl-CoA in the cytosol. Lauroyl-CoA:acetyl-CoA C-acyltransferase (EC 2.3.1.16), encoded by fadI and C813_RS35485 and fadA. KEGG R03858.
- (S)-3-Hydroxyhexadecanoyl-CoA <-> H2O + (2E)-Hexadecenoyl-CoA in the cytosol. (S)-3-Hydroxyhexadecanoyl-CoA hydro-lyase (EC 4.2.1.17, 4.2.1.74), encoded by fadB and fadJ. KEGG R04738.
- NAD + (S)-Hydroxydecanoyl-CoA <-> NADH + H+ + 3-Oxodecanoyl-CoA in the cytosol. (S)-Hydroxydecanoyl-CoA:NAD+ oxidoreductase (EC 1.1.1.211, 1.1.1.35), encoded by fadB and fadJ. KEGG R04743.
- Acetyl-CoA + Octanoyl-CoA <-> CoA + 3-Oxodecanoyl-CoA in the cytosol. Octanoyl-CoA:acetyl-CoA C-acyltransferase (EC 2.3.1.16), encoded by fadI and C813_RS35485 and fadA. KEGG R03778.
- (S)-Hydroxyoctanoyl-CoA <-> H2O + (2E)-Octenoyl-CoA in the cytosol. (S)-Hydroxyoctanoyl-CoA hydro-lyase (EC 4.2.1.17, 4.2.1.74), encoded by fadB and fadJ. KEGG R04746.
- Acetyl-CoA + Decanoyl-CoA <-> CoA + 3-Oxododecanoyl-CoA in the cytosol. Decanoyl-CoA:acetyl-CoA C-acyltransferase (EC 2.3.1.16), encoded by fadI and C813_RS35485 and fadA. KEGG R04742.
- NAD + (S)-3-Hydroxydodecanoyl-CoA <-> NADH + H+ + 3-Oxododecanoyl-CoA in the cytosol. (S)-3-Hydroxydodecanoyl-CoA:NAD+ oxidoreductase (EC 1.1.1.211, 1.1.1.35), encoded by fadB and fadJ. KEGG R04741.
- NAD + (S)-Hydroxyhexanoyl-CoA <-> NADH + H+ + 3-Oxohexanoyl-CoA in the cytosol. (S)-Hydroxyhexanoyl-CoA:NAD+ oxidoreductase (EC 1.1.1.211, 1.1.1.35), encoded by fadB and fadJ. KEGG R04748.
- Acetyl-CoA + Butyryl-CoA <-> CoA + 3-Oxohexanoyl-CoA in the cytosol. butanoyl-CoA:acetyl-CoA C-butanoyltransferase (EC 2.3.1.16, 2.3.1.9), encoded by (fadI and C813_RS35485 and fadA) or (C813_RS27135 and fadI and C813_RS35485 and fadA). KEGG R01177.
- (S)-3-Hydroxytetradecanoyl-CoA <-> H2O + (2E)-Tetradecenoyl-CoA in the cytosol. (S)-3-Hydroxytetradecanoyl-CoA hydro-lyase (EC 4.2.1.17, 4.2.1.74), encoded by fadB and fadJ. KEGG R04740.